# Metabolic pathways - Brucella abortus BDW (part 8 of 8)
KEGG pathway babb01100
Organism: Brucella abortus BDW (Prokaryotes > Bacteria > Alphaproteobacteria > Brucella)
Projected from a reference pathway through KEGG orthologs, so not all of it need apply to this organism.

## Further reactions
* Cardiolipin <=> Phosphatidylglycerol. 2 Phosphatidylglycerol <=> Cardiolipin + Glycerol (R07390, EC 2.7.8.-). Catalysed by cardiolipin synthase A/B: cls (DK48_2834).
* D-Glucose 6-phosphate <=> D-Glucose. ATP + D-Glucose <=> ADP + D-Glucose 6-phosphate (R00299, EC 2.7.1.2). Catalysed by glucokinase: glk.
* D-Glucose 6-phosphate <=> D-Fructose 6-phosphate (R00771, EC 5.3.1.9). Catalysed by glucose-6-phosphate isomerase: DK48_1790.
* D-Ornithine <=> 5-Amino-2-oxopentanoic acid. D-Ornithine + 2-Oxo acid <=> 5-Amino-2-oxopentanoic acid + D-Amino acid (R02459, EC 2.6.1.21). Catalysed by D-alanine transaminase: DK48_2399.
* Cys-Gly <=> Glycine + L-Cysteine. Cys-Gly + H2O <=> L-Cysteine + Glycine (R00899, EC 3.4.11.1, 3.4.11.2). Catalysed by leucyl aminopeptidase: DK48_1408, DK48_7; aminopeptidase N: pepN (DK48_1473).
* Glutathione <=> R-S-Glutathione. RX + Glutathione <=> Halide + R-S-Glutathione (R03522, EC 2.5.1.18). Catalysed by glutathione S-transferase: DK48_1395, gst (DK48_2466), DK48_2850, DK48_647.
* R-S-Cysteinylglycine <=> S-Substituted L-cysteine. R-S-Cysteinylglycine + H2O <=> S-Substituted L-cysteine + Glycine (R04951, EC 3.4.11.1, 3.4.11.2). Catalysed by leucyl aminopeptidase: DK48_1408, DK48_7; aminopeptidase N: pepN.
* Glutathione disulfide <=> Glutathione. 2 Glutathione + NADP+ <=> Glutathione disulfide + NADPH + H+ (R00115, EC 1.8.1.7). Catalysed by glutathione reductase (NADPH): gor (DK48_1102).
* Glutathione <=> 5-Oxoproline + Cys-Gly. Glutathione <=> Cys-Gly + 5-Oxoproline (R11861, EC 4.3.2.7). Catalysed by glutathione-specific gamma-glutamylcyclotransferase: DK48_193.
* Glutathione disulfide <=> Glutathione. 2 Glutathione + ROOH <=> Glutathione disulfide + H2O + ROH (R12578, EC 1.11.1.27). Catalysed by glutaredoxin/glutathione-dependent peroxiredoxin: DK48_1616.
* L-Fuculose 1-phosphate <=> Glycerone phosphate. L-Fuculose 1-phosphate <=> Glycerone phosphate + (S)-Lactaldehyde (R02262, EC 4.1.2.17). Catalysed by L-fuculose-phosphate aldolase: DK48_2786.
* Nitroalkane <=> Nitrite. Ethylnitronate + Oxygen + Reduced FMN <=> Acetaldehyde + Nitrite + FMN + H2O (R00025, EC 1.13.12.16). Catalysed by nitronate monooxygenase: DK48_2297.
* Peptide <=> L-Proline. Peptide + H2O <=> L-Proline + Peptide (R00135, EC 3.4.11.5). Catalysed by proline iminopeptidase: pip (DK48_1763).
* 4-Hydroxy-2-oxoglutarate <=> Glyoxylate. 4-Hydroxy-2-oxoglutarate <=> Pyruvate + Glyoxylate (R00470, EC 4.1.3.42). Catalysed by 2-dehydro-3-deoxyphosphogluconate aldolase / (4S)-4-hydroxy-2-oxoglutarate aldolase: eda.
* L-Asparagine <=> L-Aspartate. L-Asparagine + H2O <=> L-Aspartate + Ammonia (R00485, EC 3.5.1.1). Catalysed by L-asparaginase: DK48_220, DK48_222.
* ITP <=> IMP. ITP + H2O <=> IMP + Diphosphate (R00720, EC 3.6.1.66). Catalysed by XTP/dITP diphosphohydrolase: rdgB; nucleoside triphosphate diphosphatase: DK48_1047.
* ITP <=> IDP. ATP + IDP <=> ADP + ITP (R00722, EC 2.7.4.6). Catalysed by nucleoside-diphosphate kinase: DK48_1403.
* Ethanol <=> Acetaldehyde. Ethanol + NAD+ <=> Acetaldehyde + NADH + H+ (R00754, EC 1.1.1.1). Catalysed by alcohol dehydrogenase: DK48_2204; S-(hydroxymethyl)glutathione dehydrogenase / alcohol dehydrogenase: DK48_1979; alcohol dehydrogenase, propanol-preferring: DK48_1051, DK48_1909.
* D-Ribose <=> D-Ribose 5-phosphate. ATP + D-Ribose <=> ADP + D-Ribose 5-phosphate (R01051, EC 2.7.1.15). Catalysed by ribokinase: rbsK (DK48_2682).
* O-Acetyl-L-homoserine <=> L-Homocysteine. O-Acetyl-L-homoserine + Hydrogen sulfide <=> L-Homocysteine + Acetate (R01287, EC 2.5.1.49). Catalysed by O-acetylhomoserine (thiol)-lyase: DK48_1309.
* Acyl-[acyl-carrier protein] <=> trans-2,3-Dehydroacyl-[acyl-carrier protein]. Acyl-[acyl-carrier protein] + NADP+ <=> trans-2,3-Dehydroacyl-[acyl-carrier protein] + NADPH + H+ (R01404, EC 1.3.1.10). Catalysed by enoyl-[acyl-carrier protein] reductase I: DK48_1670, DK48_17.
* D-Xylonate <=> 2-Dehydro-3-deoxy-D-xylonate. D-Xylonate <=> 2-Dehydro-3-deoxy-D-xylonate + H2O (R02429, EC 4.2.1.82). Catalysed by xylonate dehydratase: DK48_2406.
* D-Xylose <=> D-Xylulose (R01432, EC 5.3.1.5). Catalysed by xylose isomerase: xylA.
* Cob(I)alamin <=> Cobamide coenzyme. ATP + Cob(I)alamin <=> Triphosphate + Cobamide coenzyme (R01492, EC 2.5.1.17). Catalysed by cob(I)alamin adenosyltransferase: DK48_208; cob(I)alamin adenosyltransferase: cobO.
* Deoxycytidine <=> dCMP. dCMP + H2O <=> Deoxycytidine + Orthophosphate (R01664, EC 3.1.3.5, 3.1.3.89). Catalysed by 5'/3'-nucleotidase: surE; 5'-nucleotidase: DK48_1431.
* Pyridoxal <=> Pyridoxamine. Pyridoxamine + H2O + Oxygen <=> Pyridoxal + Ammonia + Hydrogen peroxide (R01710, EC 1.4.3.5). Catalysed by pyridoxamine 5'-phosphate oxidase: pdxH.
* Pyridoxal <=> Pyridoxine. Pyridoxine + Oxygen <=> Pyridoxal + Hydrogen peroxide (R01711, EC 1.4.3.5). Catalysed by pyridoxamine 5'-phosphate oxidase: pdxH.
* (R)-S-Lactoylglutathione <=> (R)-Lactate. (R)-S-Lactoylglutathione + H2O <=> Glutathione + (R)-Lactate (R01736, EC 3.1.2.6). Catalysed by hydroxyacylglutathione hydrolase: gloB (DK48_243), DK48_626.
* O-Acetyl-L-homoserine <=> L-Homoserine. Acetyl-CoA + L-Homoserine <=> CoA + O-Acetyl-L-homoserine (R01776, EC 2.3.1.31). Catalysed by homoserine O-succinyltransferase/O-acetyltransferase: metA.
* D-Glucosamine <=> D-Glucosamine 6-phosphate. ATP + D-Glucosamine <=> ADP + D-Glucosamine 6-phosphate (R01961, EC 2.7.1.8). Catalysed by glucosamine kinase: DK48_2773, DK48_3108.
* O-Acetyl-L-homoserine <=> L-Homocysteine. O-Acetyl-L-homoserine + Thiosulfate + Thioredoxin + H+ <=> L-Homocysteine + Sulfite + Thioredoxin disulfide + Acetate (R02026). Catalysed by O-acetylhomoserine (thiol)-lyase: DK48_1309.
* Imidazole-4-acetaldehyde <=> Imidazole-4-acetate. Imidazole-4-acetaldehyde + NAD+ + H2O <=> Imidazole-4-acetate + NADH + H+ (R04065, EC 1.2.1.3). Catalysed by aldehyde dehydrogenase (NAD+): DK48_1910, aldA, DK48_2877.
* Mannitol <=> D-Mannitol 1-phosphate. D-Mannitol 1-phosphate + H2O <=> Mannitol + Orthophosphate (R02167, EC 3.1.3.22). Catalysed by mannitol-1-/sugar-/sorbitol-6-phosphatase: DK48_1246.
* Nicotinamide-beta-riboside <=> Nicotinamide D-ribonucleotide. Nicotinamide D-ribonucleotide + H2O <=> Nicotinamide-beta-riboside + Orthophosphate (R02323, EC 3.1.3.5). Catalysed by 5'/3'-nucleotidase: surE.
* Nicotinamide D-ribonucleotide <=> NAD+. NAD+ + H2O <=> AMP + Nicotinamide D-ribonucleotide (R00103, EC 3.6.1.22, 3.6.1.9). Catalysed by NAD+ diphosphatase: DK48_2068; nucleoside triphosphate diphosphatase: DK48_1047.
* Nicotinamide D-ribonucleotide <=> NAD+. ATP + Nicotinamide D-ribonucleotide <=> Diphosphate + NAD+ (R00137, EC 2.7.7.18). Catalysed by nicotinate-nucleotide adenylyltransferase: nadD.
* Nicotinamide D-ribonucleotide <=> Nicotinate D-ribonucleotide. Nicotinamide D-ribonucleotide + H2O <=> Nicotinate D-ribonucleotide + Ammonia (R02322, EC 3.5.1.42). Catalysed by nicotinamide-nucleotide amidase: cinA (DK48_991).
* 2,4-Diketo-3-deoxy-L-fuconate <=> (S)-Lactate. 2,4-Diketo-3-deoxy-L-fuconate + H2O <=> (S)-Lactate + Pyruvate (R10691, EC 3.7.1.26). Catalysed by 2,4-didehydro-3-deoxy-L-rhamnonate hydrolase: DK48_1867.
* Deoxyuridine <=> dUMP. dUMP + H2O <=> Deoxyuridine + Orthophosphate (R02102, EC 3.1.3.5, 3.1.3.89). Catalysed by 5'/3'-nucleotidase: surE; 5'-nucleotidase: DK48_1431.
* (R)-Lactaldehyde <=> Methylglyoxal. (R)-Lactaldehyde + NAD+ <=> Methylglyoxal + NADH + H+ (R02527, EC 1.1.1.79). Catalysed by glyoxylate/hydroxypyruvate reductase: DK48_2098.
* (R)-S-Lactoylglutathione <=> Methylglyoxal. (R)-S-Lactoylglutathione <=> Glutathione + Methylglyoxal (R02530, EC 4.4.1.5). Catalysed by lactoylglutathione lyase: DK48_2051, gloA (DK48_857).
* beta-D-Fructose 6-phosphate <=> alpha-D-Glucose 6-phosphate. alpha-D-Glucose 6-phosphate <=> beta-D-Fructose 6-phosphate (R02740, EC 5.3.1.9). Catalysed by glucose-6-phosphate isomerase: DK48_1790.
* 2-Deoxy-D-ribose 5-phosphate <=> Deoxyribose. 2-Deoxy-D-ribose 5-phosphate + ADP <=> Deoxyribose + ATP (R02750, EC 2.7.1.15). Catalysed by ribokinase: rbsK.
* 3-Oxoacyl-[acyl-carrier protein] <=> (3R)-3-Hydroxyacyl-[acyl-carrier protein]. (3R)-3-Hydroxyacyl-[acyl-carrier protein] + NADP+ <=> 3-Oxoacyl-[acyl-carrier protein] + NADPH + H+ (R02767, EC 1.1.1.100). Catalysed by 3-oxoacyl-[acyl-carrier protein] reductase: fabG, DK48_2243, DK48_2658, DK48_2878, DK48_3015.
* (3R)-3-Hydroxyacyl-[acyl-carrier protein] <=> trans-2,3-Dehydroacyl-[acyl-carrier protein]. (3R)-3-Hydroxyacyl-[acyl-carrier protein] <=> trans-2,3-Dehydroacyl-[acyl-carrier protein] + H2O (R10208, EC 4.2.1.59). Catalysed by 3-hydroxyacyl-[acyl-carrier protein] dehydratase / trans-2-decenoyl-[acyl-carrier protein] isomerase: fabA; 3-hydroxyacyl-[acyl-carrier-protein] dehydratase: fabZ.
* UDP-N-acetylmuramoyl-L-alanine <=> UDP-N-acetylmuramoyl-L-alanyl-D-glutamate. ATP + UDP-N-acetylmuramoyl-L-alanine + D-Glutamate <=> ADP + Orthophosphate + UDP-N-acetylmuramoyl-L-alanyl-D-glutamate (R02783, EC 6.3.2.9). Catalysed by UDP-N-acetylmuramoylalanine--D-glutamate ligase: murD (DK48_703).
* UDP-N-acetylmuramoyl-L-alanyl-gamma-D-glutamyl-L-lysine <=> UDPMurNAc(oyl-L-Ala-D-gamma-Glu-L-Lys-D-Ala-D-Ala). ATP + UDP-N-acetylmuramoyl-L-alanyl-gamma-D-glutamyl-L-lysine + D-Alanyl-D-alanine <=> ADP + Orthophosphate + UDPMurNAc(oyl-L-Ala-D-gamma-Glu-L-Lys-D-Ala-D-Ala) (R04573, EC 6.3.2.10). Catalysed by UDP-N-acetylmuramoyl-tripeptide--D-alanyl-D-alanine ligase: murF.
* UDPMurNAc(oyl-L-Ala-D-gamma-Glu-L-Lys-D-Ala-D-Ala) <=> MurAc(oyl-L-Ala-D-gamma-Glu-L-Lys-D-Ala-D-Ala)-diphospho-undecaprenol. UDPMurNAc(oyl-L-Ala-D-gamma-Glu-L-Lys-D-Ala-D-Ala) + di-trans,poly-cis-Undecaprenyl phosphate <=> UMP + MurAc(oyl-L-Ala-D-gamma-Glu-L-Lys-D-Ala-D-Ala)-diphospho-undecaprenol (R05629, EC 2.7.8.13). Catalysed by phospho-N-acetylmuramoyl-pentapeptide-transferase: mraY.
* MurAc(oyl-L-Ala-D-gamma-Glu-L-Lys-D-Ala-D-Ala)-diphospho-undecaprenol <=> Undecaprenyl-diphospho-N-acetylmuramoyl-(N-acetylglucosamine)-L-alanyl-gamma-D-glutamyl-L-lysyl-D-alanyl-D-alanine. MurAc(oyl-L-Ala-D-gamma-Glu-L-Lys-D-Ala-D-Ala)-diphospho-undecaprenol + UDP-N-acetyl-alpha-D-glucosamine <=> Undecaprenyl-diphospho-N-acetylmuramoyl-(N-acetylglucosamine)-L-alanyl-gamma-D-glutamyl-L-lysyl-D-alanyl-D-alanine + UDP (R05662, EC 2.4.1.227). Catalysed by UDP-N-acetylglucosamine--N-acetylmuramyl-(pentapeptide) pyrophosphoryl-undecaprenol N-acetylglucosamine transferase: murG.
* XTP <=> Xanthosine 5'-phosphate. XTP + H2O <=> Xanthosine 5'-phosphate + Diphosphate (R02720, EC 3.6.1.66). Catalysed by XTP/dITP diphosphohydrolase: rdgB.
* Pantetheine <=> Pantetheine 4'-phosphate. ATP + Pantetheine <=> ADP + Pantetheine 4'-phosphate (R02971, EC 2.7.1.33). Catalysed by type I pantothenate kinase: coaA.
* UDP-N-acetylmuramoyl-L-alanine <=> UDP-N-acetylmuramate. ATP + UDP-N-acetylmuramate + L-Alanine <=> ADP + Orthophosphate + UDP-N-acetylmuramoyl-L-alanine (R03193, EC 6.3.2.8). Catalysed by UDP-N-acetylmuramate--alanine ligase: murC (DK48_706).
* 4-Trimethylammoniobutanal <=> 4-Trimethylammoniobutanoate. 4-Trimethylammoniobutanal + NAD+ + H2O <=> 4-Trimethylammoniobutanoate + NADH + H+ (R03283, EC 1.2.1.3). Catalysed by aldehyde dehydrogenase (NAD+): DK48_1910, aldA, DK48_2877.
* 2-Carboxy-2,5-dihydro-5-oxofuran-2-acetate <=> 3-Carboxy-cis,cis-muconate (R03307, EC 5.5.1.2). Catalysed by 3-carboxy-cis,cis-muconate cycloisomerase: pcaB (DK48_2126).
* 3-Carboxy-cis,cis-muconate <=> 3,4-Dihydroxybenzoate. 3,4-Dihydroxybenzoate + Oxygen <=> 3-Carboxy-cis,cis-muconate (R01631, EC 1.13.11.3). Catalysed by protocatechuate 3,4-dioxygenase, alpha subunit: pcaG (DK48_2125); protocatechuate 3,4-dioxygenase, beta subunit: pcaH (DK48_2124).
* 2-Carboxy-2,5-dihydro-5-oxofuran-2-acetate <=> 2-Oxo-2,3-dihydrofuran-5-acetate. 2-Carboxy-2,5-dihydro-5-oxofuran-2-acetate <=> 2-Oxo-2,3-dihydrofuran-5-acetate + CO2 (R03470, EC 4.1.1.44). Catalysed by 4-carboxymuconolactone decarboxylase: pcaC (DK48_2123).
* 2',3'-Cyclic AMP <=> 3'-AMP. 2',3'-Cyclic AMP + H2O <=> 3'-AMP (R03537, EC 3.1.4.16). Catalysed by 2',3'-cyclic-nucleotide 2'-phosphodiesterase: DK48_435.
* 3'-AMP <=> Adenosine. 3'-AMP + H2O <=> Adenosine + Orthophosphate (R01562, EC 3.1.3.6). Catalysed by 5'/3'-nucleotidase: surE.
* 2',3'-Cyclic UMP <=> 3'-UMP. 2',3'-Cyclic UMP + H2O <=> 3'-UMP (R03538, EC 3.1.4.16). Catalysed by 2',3'-cyclic-nucleotide 2'-phosphodiesterase: DK48_435.
* 3'-UMP <=> Uridine. 3'-UMP + H2O <=> Uridine + Orthophosphate (R01877, EC 3.1.3.6). Catalysed by 5'/3'-nucleotidase: surE.
* Carbamate <=> Carbamoyl phosphate. ATP + Carbamate <=> ADP + Carbamoyl phosphate (R01395, EC 6.3.5.5). Catalysed by carbamoyl-phosphate synthase large subunit: carB; carbamoyl-phosphate synthase small subunit: carA.
* L-Selenocysteine <=> L-Alanine + Hydrogen selenide. L-Selenocysteine + Reduced acceptor <=> Hydrogen selenide + L-Alanine + Acceptor (R03599, EC 4.4.1.16). Catalysed by cysteine desulfurase / selenocysteine lyase: sufS (DK48_1179).
* 2-Dehydro-3-deoxy-L-fuconate <=> L-Fuconate. L-Fuconate <=> 2-Dehydro-3-deoxy-L-fuconate + H2O (R03688, EC 4.2.1.68). Catalysed by L-fuconate dehydratase: DK48_1866.
* Phylloquinone <=> Phylloquinol. Phylloquinone + NADH + H+ <=> Phylloquinol + NAD+ (R03816, EC 1.6.5.2). Catalysed by NAD(P)H dehydrogenase (quinone): wrbA.
* Glutaminyl-tRNA <=> L-Glutamyl-tRNA(Gln). Glutaminyl-tRNA + L-Glutamate + Orthophosphate + ADP <=> L-Glutamyl-tRNA(Gln) + L-Glutamine + ATP + H2O (R03905, EC 6.3.5.7). Catalysed by aspartyl-tRNA(Asn)/glutamyl-tRNA(Gln) amidotransferase subunit A: DK48_1516, gatA (DK48_3183); aspartyl-tRNA(Asn)/glutamyl-tRNA(Gln) amidotransferase subunit B: gatB (DK48_1208); aspartyl-tRNA(Asn)/glutamyl-tRNA(Gln) amidotransferase subunit C: gatC (DK48_3184).
* 2',3'-Cyclic CMP <=> 3'-CMP. 2',3'-Cyclic CMP + H2O <=> 3'-CMP (R03929, EC 3.1.4.16). Catalysed by 2',3'-cyclic-nucleotide 2'-phosphodiesterase: DK48_435.
* 3'-CMP <=> Cytidine. 3'-CMP + H2O <=> Cytidine + Orthophosphate (R02370, EC 3.1.3.6). Catalysed by 5'/3'-nucleotidase: surE.
* 3-Hydroxyisovaleryl-CoA <=> 3-Methylcrotonyl-CoA. 3-Hydroxyisovaleryl-CoA <=> 3-Methylcrotonyl-CoA + H2O (R04137, EC 4.2.1.17). Catalysed by enoyl-CoA hydratase: DK48_2808, DK48_4; 3-hydroxyacyl-CoA dehydrogenase / enoyl-CoA hydratase / 3-hydroxybutyryl-CoA epimerase: DK48_2260.
* (2S,3S)-3-Hydroxy-2-methylbutanoyl-CoA <=> 2-Methylacetoacetyl-CoA. (2S,3S)-3-Hydroxy-2-methylbutanoyl-CoA + NAD+ <=> 2-Methylacetoacetyl-CoA + NADH + H+ (R04203, EC 1.1.1.35). Catalysed by 3-hydroxyacyl-CoA dehydrogenase / enoyl-CoA hydratase / 3-hydroxybutyryl-CoA epimerase: DK48_2260.
* (2S,3S)-3-Hydroxy-2-methylbutanoyl-CoA <=> 2-Methylbut-2-enoyl-CoA. (2S,3S)-3-Hydroxy-2-methylbutanoyl-CoA <=> 2-Methylbut-2-enoyl-CoA + H2O (R04204, EC 4.2.1.17). Catalysed by enoyl-CoA hydratase: DK48_2808, DK48_4; 3-hydroxyacyl-CoA dehydrogenase / enoyl-CoA hydratase / 3-hydroxybutyryl-CoA epimerase: DK48_2260.
* 2-Methylbut-2-enoyl-CoA <=> (S)-2-Methylbutanoyl-CoA. (S)-2-Methylbutanoyl-CoA + Acceptor <=> 2-Methylbut-2-enoyl-CoA + Reduced acceptor (R03172, EC 1.3.8.1, 1.3.8.7). Catalysed by butyryl-CoA dehydrogenase: DK48_3047; acyl-CoA dehydrogenase: DK48_2264.
* trans-3-Hydroxy-L-proline <=> 1-Pyrroline-2-carboxylate. trans-3-Hydroxy-L-proline <=> 1-Pyrroline-2-carboxylate + H2O (R04374, EC 4.2.1.77). Catalysed by trans-L-3-hydroxyproline dehydratase: DK48_1745.
* Phenylpropanoate <=> cis-3-(Carboxy-ethyl)-3,5-cyclo-hexadiene-1,2-diol. Phenylpropanoate + Oxygen + NADH + H+ <=> cis-3-(Carboxy-ethyl)-3,5-cyclo-hexadiene-1,2-diol + NAD+ (R06782, EC 1.14.12.19). Catalysed by 3-phenylpropionate/trans-cinnamate dioxygenase ferredoxin reductase component: thcD.
* 5-Hydroxyindoleacetaldehyde <=> 5-Hydroxyindoleacetate. 5-Hydroxyindoleacetaldehyde + NAD+ + H2O <=> 5-Hydroxyindoleacetate + H+ + NADH (R04903, EC 1.2.1.3). Catalysed by aldehyde dehydrogenase (NAD+): DK48_1910, aldA, DK48_2877.
* L-Selenocystathionine <=> Selenohomocysteine. L-Selenocystathionine + H2O <=> Selenohomocysteine + Ammonia + Pyruvate (R04941, EC 4.4.1.13). Catalysed by cysteine-S-conjugate beta-lyase: metC.
* Selenohomocysteine <=> L-Selenomethionine. Selenohomocysteine + 5-Methyltetrahydropteroyltri-L-glutamate <=> L-Selenomethionine + Tetrahydropteroyltri-L-glutamate (R09365, EC 2.1.1.13). Catalysed by 5-methyltetrahydrofolate--homocysteine methyltransferase: metH.
* L-Selenomethionine <=> Methaneselenol. L-Selenomethionine + H2O <=> Methaneselenol + Ammonia + 2-Oxobutanoate (R04770, EC 4.4.1.11). Catalysed by methionine-gamma-lyase: DK48_218.
* L-Selenomethionine <=> Selenomethionyl-tRNA(Met). ATP + L-Selenomethionine + tRNA(Met) <=> AMP + Diphosphate + Selenomethionyl-tRNA(Met) (R04773, EC 6.1.1.10). Catalysed by methionyl-tRNA synthetase: metG (DK48_1117).
* 2',3'-Cyclic GMP <=> Guanosine 3'-phosphate. 2',3'-Cyclic GMP + H2O <=> Guanosine 3'-phosphate (R05135, EC 3.1.4.16). Catalysed by 2',3'-cyclic-nucleotide 2'-phosphodiesterase: DK48_435.
* Guanosine 3'-phosphate <=> Guanosine. Guanosine 3'-phosphate + H2O <=> Guanosine + Orthophosphate (R02148, EC 3.1.3.6). Catalysed by 5'/3'-nucleotidase: surE.
* trans-3-Chloroacrylic acid <=> trans-3-Chloroallyl aldehyde. trans-3-Chloroallyl aldehyde + H2O <=> trans-3-Chloroacrylic acid + 2 H+ (R05237, EC 1.2.1.3). Catalysed by aldehyde dehydrogenase (NAD+): DK48_1910, aldA, DK48_2877.
* trans-3-Chloroallyl aldehyde <=> trans-3-Chloro-2-propene-1-ol. trans-3-Chloro-2-propene-1-ol + NAD+ <=> trans-3-Chloroallyl aldehyde + NADH + H+ (R05233, EC 1.1.1.1). Catalysed by alcohol dehydrogenase: DK48_2204; S-(hydroxymethyl)glutathione dehydrogenase / alcohol dehydrogenase: DK48_1979; alcohol dehydrogenase, propanol-preferring: DK48_1051, DK48_1909.
* cis-3-Chloroacrylic acid <=> cis-3-Chloroallyl aldehyde. cis-3-Chloroallyl aldehyde + H2O <=> cis-3-Chloroacrylic acid + 2 H+ (R05238, EC 1.2.1.3). Catalysed by aldehyde dehydrogenase (NAD+): DK48_1910, aldA, DK48_2877.
* cis-3-Chloroallyl aldehyde <=> cis-3-Chloro-2-propene-1-ol. cis-3-Chloro-2-propene-1-ol + NAD+ <=> cis-3-Chloroallyl aldehyde + NADH + H+ (R05234, EC 1.1.1.1). Catalysed by alcohol dehydrogenase: DK48_2204; S-(hydroxymethyl)glutathione dehydrogenase / alcohol dehydrogenase: DK48_1979; alcohol dehydrogenase, propanol-preferring: DK48_1051, DK48_1909.
* Chloroacetic acid <=> Chloroacetaldehyde. Chloroacetaldehyde + NAD+ + H2O <=> Chloroacetic acid + NADH + H+ (R05286, EC 1.2.1.3). Catalysed by aldehyde dehydrogenase (NAD+): DK48_1910, aldA, DK48_2877.
* Chloroacetic acid <=> Glycolate. Chloroacetic acid + H2O <=> Glycolate + Hydrochloric acid (R05287, EC 3.8.1.2). Catalysed by 2-haloacid dehalogenase: dehII (DK48_1524).
* Adipyl-CoA <=> 5-Carboxy-2-pentenoyl-CoA. Adipyl-CoA + FAD <=> 5-Carboxy-2-pentenoyl-CoA + FADH2 (R06943, EC 1.3.99.-). Catalysed by acyl-CoA dehydrogenase: DK48_2481, DK48_2807.
* 4-Chlorocatechol <=> 5-Chloro-2-hydroxymuconic semialdehyde. 4-Chlorocatechol + Oxygen <=> 5-Chloro-2-hydroxymuconic semialdehyde (R05406, EC 1.13.11.2). Catalysed by catechol 2,3-dioxygenase: DK48_1258.
* Cobalt-precorrin 3 <=> Cobalt-precorrin 4. Cobalt-precorrin 3 + S-Adenosyl-L-methionine <=> Cobalt-precorrin 4 + S-Adenosyl-L-homocysteine (R05809, EC 2.1.1.131). Catalysed by precorrin-3B C17-methyltransferase / cobalt-factor III methyltransferase: DK48_823; cobalt-precorrin 5A hydrolase / cobalt-factor III methyltransferase / precorrin-3B C17-methyltransferase: cobJ.
* L-Allothreonine <=> Glycine. L-Allothreonine <=> Glycine + Acetaldehyde (R06171, EC 4.1.2.48). Catalysed by threonine aldolase: psald.
* 1D-chiro-Inositol <=> 1-Keto-D-chiro-inositol. 1D-chiro-Inositol + NAD+ <=> 1-Keto-D-chiro-inositol + NADH + H+ (R09951, EC 1.1.1.369). Catalysed by myo-inositol 2-dehydrogenase / D-chiro-inositol 1-dehydrogenase: idhA.
* 2-Dehydro-3-deoxy-L-fuconate <=> 2,4-Diketo-3-deoxy-L-fuconate. 2-Dehydro-3-deoxy-L-fuconate + NAD+ <=> 2,4-Diketo-3-deoxy-L-fuconate + NADH + H+ (R10690, EC 1.1.1.434). Catalysed by 2-dehydro-3-deoxy-L-fuconate 4-dehydrogenase: bdh2 (DK48_1868).
* (S)-2-Aminobutanoate <=> 2-Oxobutanoate. (S)-2-Aminobutanoate + 2-Oxoglutarate <=> 2-Oxobutanoate + L-Glutamate (R10991, EC 2.6.1.42). Catalysed by branched-chain amino acid aminotransferase: DK48_2144.
* (S)-2-Aminobutanoate <=> gamma-L-Glutamyl-L-2-aminobutyrate. ATP + L-Glutamate + (S)-2-Aminobutanoate <=> ADP + Orthophosphate + gamma-L-Glutamyl-L-2-aminobutyrate (R10993, EC 6.3.2.2). Catalysed by glutamate---cysteine ligase: DK48_2229.
* gamma-L-Glutamyl-L-2-aminobutyrate <=> Ophthalmate. ATP + gamma-L-Glutamyl-L-2-aminobutyrate + Glycine <=> ADP + Orthophosphate + Ophthalmate (R10994, EC 6.3.2.3). Catalysed by glutathione synthase: gshB.
* H. pylori KDO2-lipid IVA <=> Stearoyl-KDO2-lipid IVA. Octadecanoyl-[acyl-carrier protein] + H. pylori KDO2-lipid IVA <=> Stearoyl-KDO2-lipid IVA + Acyl-carrier protein (R12193, EC 2.3.1.-). Catalysed by Kdo2-lipid IVA lauroyltransferase/acyltransferase: DK48_1255.
* Acyl-[acyl-carrier protein] <=> Acyl phosphate. Acyl-[acyl-carrier protein] + Orthophosphate <=> Acyl phosphate + Acyl-carrier protein (R12240, EC 2.3.1.274). Catalysed by phosphate acyltransferase: plsX (DK48_1326).
* Acyl-[acyl-carrier protein] + Malonyl-[acyl-carrier protein] <=> 3-Oxoacyl-[acyl-carrier protein] + CO2 + Acyl-carrier protein (R02768, EC 2.3.1.179, 2.3.1.41). Catalysed by 3-oxoacyl-[acyl-carrier-protein] synthase I: DK48_16; 3-oxoacyl-[acyl-carrier-protein] synthase II: DK48_1252, DK48_1253, fabF.

## Other genes on the map
* ccoN (DK48_1719): cytochrome c oxidase, cbb3-type, subunit I [K00404; EC 7.1.1.9]
* ccoO (DK48_1720): cytochrome c oxidase, cbb3-type, subunit II [K00405]
* ccoP (DK48_1722): cytochrome c oxidase, cbb3-type, subunit III [K00406]
* DK48_1721: cbb3-type cytochrome oxidase component FixQ family protein [K00407]
* petA (DK48_603): ubiquinol-cytochrome c reductase, iron-sulfur subunit [K00411; EC 7.1.1.8]
* DK48_604: hypothetical protein [K00412]
* DK48_605: cytochrome C1 family protein [K00413]
* DK48_3106: cyd operon protein YbgT [K00424; EC 7.1.1.7]
* atpB (DK48_1703): ATP synthase F0, A subunit [K02108]
* atpF (DK48_1700): ATP synthase F0, B subunit [K02109]
* DK48_1701: plant ATP synthase F0 family protein [K02109]
* DK48_1702: ATP synthase subunit C family protein [K02110]
* atpA (DK48_369): ATP synthase F1, alpha subunit [K02111; EC 7.1.2.2, 7.2.2.1]
* atpD (DK48_371): ATP synthase F1, beta subunit [K02112; EC 7.1.2.2, 7.2.2.1]
* atpH (DK48_368): ATP synthase F1, delta subunit [K02113]
* atpC (DK48_372): ATP synthase F1, epsilon subunit [K02114]
* atpG (DK48_370): ATP synthase F1, gamma subunit [K02115]
* ctaG (DK48_1624): cytochrome c oxidase assembly protein CtaG [K02258]
* ctaD (DK48_1626): cytochrome c oxidase, subunit I [K02274; EC 7.1.1.9]
* DK48_2062: cytochrome C and Quinol oxidase polypeptide I family protein [K02274; EC 7.1.1.9]
* coxB (DK48_1627): cytochrome c oxidase, subunit II [K02275; EC 7.1.1.9]
* ctaE (DK48_1622): cytochrome c oxidase subunit 3 [K02276; EC 7.1.1.9]
* cyoC (DK48_2061): cytochrome o ubiquinol oxidase, subunit III [K02299]
* cyoD (DK48_2060): cytochrome o ubiquinol oxidase subunit IV [K02300]
* DK48_790: rbsD / FucU transport family protein [K02431; EC 5.1.3.29]
* DK48_699: penicillin binding transpeptidase domain protein [K03587; EC 3.4.16.4]
* mtgA (DK48_390): monofunctional biosynthetic peptidoglycan transglycosylase [K03814; EC 2.4.99.28]
* DK48_3078: FAD dependent oxidoreductase family protein [K03885; EC 1.6.5.9]
* DK48_1195: penicillin-binding , 1A family protein [K05366; EC 2.4.99.28, 3.4.16.4]
* DK48_1507: penicillin-binding , 1A family protein [K05366; EC 2.4.99.28, 3.4.16.4]
* DK48_1991: penicillin-binding , 1A family protein [K05366; EC 2.4.99.28, 3.4.16.4]
* DK48_1120: D-alanyl-D-alanine carboxypeptidase family protein [K07258; EC 3.4.16.4]
* DK48_945: D-alanyl-D-alanine carboxypeptidase family protein [K07258; EC 3.4.16.4]
* DK48_2066: cytochrome c family protein [K08738]
* cycA (DK48_2525): D-serine/D-alanine/glycine transporter [K08738]
* DK48_2937: SCP-2 sterol transfer family protein [K24843]

## Modules complete in this genome
* Valine/isoleucine biosynthesis, pyruvate => valine / 2-oxobutanoate => isoleucine (M00019)
* Serine biosynthesis, glycerate-3P => serine (M00020)
* Cysteine biosynthesis, serine => cysteine (M00021)
* Shikimate pathway, phosphoenolpyruvate + erythrose-4P => chorismate (M00022)
* Tryptophan biosynthesis, chorismate => tryptophan (M00023)
* GABA (gamma-Aminobutyrate) shunt (M00027)
* Tetrahydrofolate biosynthesis, GTP => THF (M00126)
* Histidine biosynthesis, PRPP => histidine (M00026)
* Ornithine biosynthesis, glutamate => ornithine (M00028)
* Pyrimidine degradation, uracil => beta-alanine, thymine => 3-aminoisobutanoate (M00046)
* De novo purine biosynthesis, PRPP + glutamine => IMP (M00048)
* Adenine ribonucleotide biosynthesis, IMP => ADP,ATP (M00049)
* Guanine ribonucleotide biosynthesis, IMP => GDP,GTP (M00050)
* Pyrimidine ribonucleotide biosynthesis, UMP => UDP/UTP,CDP/CTP (M00052)
* Cytochrome c oxidase, cbb3-type (M00156)
* Polyamine biosynthesis, arginine => ornithine => putrescine (M00134)
* Deoxyribonucleotide biosynthesis, ADP/GDP/CDP/UDP => dATP/dGTP/dCTP/dUTP (M00053)
* Leucine degradation, leucine => acetoacetate + acetyl-CoA (M00036)
* beta-Oxidation, acyl-CoA synthesis (M00086)
* Glucuronate degradation, glucuronate => pyruvate + glyceraldehyde-3P (M00061)
* Cytochrome bd ubiquinol oxidase (M00153)
* Histidine degradation, histidine => N-formiminoglutamate => glutamate (M00045)
* NADH:quinone oxidoreductase, prokaryotes (M00144)
* Succinate dehydrogenase, prokaryotes (M00149)
* Citrate cycle, first carbon oxidation, oxaloacetate => 2-oxoglutarate (M00010)
* Citrate cycle, second carbon oxidation, 2-oxoglutarate => oxaloacetate (M00011)
* Glyoxylate cycle (M00012)
* Glycolysis, core module involving three-carbon compounds (M00002)
* Gluconeogenesis, oxaloacetate => fructose-6P (M00003)
* Pentose phosphate pathway (Pentose phosphate cycle) (M00004)
* PRPP biosynthesis, ribose-5P => PRPP (M00005)
* Pentose phosphate pathway, oxidative phase, glucose-6P => ribulose-5P (M00006)
* Glutathione biosynthesis, glutamate => glutathione (M00118)
* Pentose phosphate pathway, non-oxidative phase, fructose-6P => ribose-5P (M00007)
* Entner-Doudoroff pathway, glucose-6P => glyceraldehyde-3P + pyruvate (M00008)
* Citrate cycle (TCA cycle, Krebs cycle) (M00009)
* Proline biosynthesis, glutamate => proline (M00015)
* Lysine biosynthesis, succinyl-DAP pathway, aspartate => lysine (M00016)
* Threonine biosynthesis, aspartate => homoserine => threonine (M00018)
* Coenzyme A biosynthesis, pantothenate => CoA (M00120)
* Biotin biosynthesis, pimeloyl-ACP/CoA => biotin (M00123)
* Propanoyl-CoA metabolism, propanoyl-CoA => succinyl-CoA (M00741)
* Assimilatory sulfate reduction, sulfate => H2S (M00176)
* Denitrification, nitrate => nitrogen (M00529)
* Cytochrome bc1 complex respiratory unit (M00151)
* Cytochrome c oxidase, prokaryotes (M00155)
* UDP-Glc biosynthesis, Glc => UDP-Glc (M00549)
* Betaine biosynthesis, choline => betaine (M00555)
* Glycine cleavage system (M00621)
* Cytochrome o ubiquinol oxidase (M00417)
* Isoleucine biosynthesis, threonine => 2-oxobutanoate => isoleucine (M00570)
* F-type ATPase, prokaryotes and chloroplasts (M00157)
* Leucine biosynthesis, 2-oxoisovalerate => 2-oxoisocaproate (M00432)
* Fatty acid biosynthesis, initiation (M00082)
* Fatty acid biosynthesis, elongation (M00083)
* Pyruvate oxidation, pyruvate => acetyl-CoA (M00307)
* Phosphatidylcholine (PC) biosynthesis, PE => PC (M00091)
* Phosphatidylethanolamine (PE) biosynthesis, PA => PS => PE (M00093)
* CAM (Crassulacean acid metabolism), light (M00169)
* Arginine biosynthesis, ornithine => arginine (M00844)
* Lipoic acid biosynthesis, plants and bacteria, octanoyl-ACP => dihydrolipoyl-E2/H (M00881)
* Molybdenum cofactor biosynthesis, GTP => molybdenum cofactor (M00880)
* Pyrimidine deoxyribonucleotide biosynthesis, UDP => dTTP (M00938)
* Proline degradation, proline => glutamate (M00970)
* Guanine ribonucleotide degradation, GMP => Urate (M00959)
* UDP-GlcNAc biosynthesis, prokaryotes, Fru-6P => UDP-GlcNAc (M00909)
* Adenine ribonucleotide degradation, AMP => Urate (M00958)
* UDP-MurNAc biosynthesis, Fru-6P => UDP-MurNAc (M00995)
* PreQ1 biosynthesis, GTP => 7-Aminomethyl-7-deazaguanine (M00988)
* UDP-Xyl/L-Ara biosynthesis, UDP-Glc => UDP-Xyl => UDP-L-Ala (M00997)
* GDP-D-Rha4NFormyl biosynthesis, GDP-Man => GDP-D-Rha4N => GDP-D-Rha4NFormyl (M01034)
* GDP-D-Rha4N biosynthesis, Fru-6P => GDP-D-Rha4N (M01006)
* GDP-Man biosynthesis, Fru-6P => GDP-Man (M01000)

## Related pathways
* Glycolysis / Gluconeogenesis; Citrate cycle (TCA cycle); Pentose phosphate pathway; Pentose and glucuronate interconversions; Fructose and mannose metabolism; Galactose metabolism; Ascorbate and aldarate metabolism; Fatty acid biosynthesis; Fatty acid degradation; Secondary bile acid biosynthesis; Ubiquinone and other terpenoid-quinone biosynthesis; Oxidative phosphorylation; Arginine biosynthesis; Purine metabolism; Pyrimidine metabolism; Alanine, aspartate and glutamate metabolism; Glycine, serine and threonine metabolism; Monobactam biosynthesis; Cysteine and methionine metabolism; Valine, leucine and isoleucine degradation; Valine, leucine and isoleucine biosynthesis; Lysine biosynthesis; Lysine degradation; Arginine and proline metabolism; Carbapenem biosynthesis; Histidine metabolism; Tyrosine metabolism; Phenylalanine metabolism; Chlorocyclohexane and chlorobenzene degradation; Benzoate degradation; Tryptophan metabolism; Phenylalanine, tyrosine and tryptophan biosynthesis; Novobiocin biosynthesis; beta-Alanine metabolism; Taurine and hypotaurine metabolism; Phosphonate and phosphinate metabolism; Selenocompound metabolism; Cyanoamino acid metabolism; D-Amino acid metabolism; Glutathione metabolism; Starch and sucrose metabolism; Amino sugar and nucleotide sugar metabolism; Streptomycin biosynthesis; Lipopolysaccharide biosynthesis; O-Antigen nucleotide sugar biosynthesis; Exopolysaccharide biosynthesis; Peptidoglycan biosynthesis; Teichoic acid biosynthesis; Glycerolipid metabolism; Inositol phosphate metabolism; Glycerophospholipid metabolism; Pyruvate metabolism; Xylene degradation; Chloroalkane and chloroalkene degradation; Naphthalene degradation; Aminobenzoate degradation; Glyoxylate and dicarboxylate metabolism; Nitrotoluene degradation; Propanoate metabolism; Styrene degradation; Butanoate metabolism; C5-Branched dibasic acid metabolism; One carbon pool by folate; Methane metabolism; Thiamine metabolism; Riboflavin metabolism; Vitamin B6 metabolism; Nicotinate and nicotinamide metabolism; Pantothenate and CoA biosynthesis; Biotin metabolism; Lipoic acid metabolism; Folate biosynthesis; Porphyrin metabolism; Terpenoid backbone biosynthesis; Carotenoid biosynthesis; Pinene, camphor and geraniol degradation; Nitrogen metabolism; Sulfur metabolism; Caprolactam degradation; Biosynthesis of various plant secondary metabolites; Biosynthesis of unsaturated fatty acids; Biosynthesis of siderophore group nonribosomal peptides
